glucose degradation (oxidative) in Phenylobacterium zucineum
Subsystem of Phenylobacterium-zucineum (paromita98/RECONSTRUCTION-OF-GENOME-SCALE-METABOLIC-MODEL), a genome-scale metabolic model of Phenylobacterium zucineum. It holds 12 reactions and 1 gene.

1. L-Arabinono-1,5-lactone lactonohydrolase (rxn01829_c0), EC 3.1.1.17
   H2O + L-Arabinono-1,5-lactone => H+ + L-Arabinonate  (cytosol)

2. L-Gulono-1,4-lactone lactonohydrolase (rxn02100_c0), EC 3.1.1.17
   H2O + L-Gulonolactone <=> H+ + Gulonate  (cytosol)

3. epsilon-Caprolactone lactonohydrolase (rxn02663_c0), EC 3.1.1.17
   H2O + 2-Oxepanone => H+ + 6-Hydroxyhexanoate  (cytosol)

4. L-Dehydroascorbate lactonohydrolase (rxn03275_c0), EC 3.1.1.17
   H2O + Dehydroascorbate => 2,3-Dioxo-L-gulonate  (cytosol)

5. D-glucose:ubiquinone oxidoreductase (rxn07122_c0), EC 1.1.5.2
   D-Glucose + Q => Gluconolactone + QH2  (cytosol)
   Genes: NC_011144_1_1792617_1794992

6. D-Glucono-1,5-lactone lactonohydrolase (rxn01107_c0), EC 3.1.1.17
   H2O + Gluconolactone => H+ + GLCN  (cytosol)

7. D-Gluconate:(acceptor) 2-oxidoreductase (rxn01279_c0), EC 1.1.99.3
   H+ + FAD + GLCN => FADH2 + 2-Dehydro-D-gluconate  (cytosol)

8. ATP:2-dehydro-D-gluconate 6-phosphate (rxn01921_c0), EC 2.7.1.13
   ATP + 2-Dehydro-D-gluconate => ADP + 6-Phospho-2-dehydro-D-gluconate  (cytosol)

9. 6-Phospho-2-dehydro-D-gluconate:NAD+ 2-oxidoreductase (rxn01474_c0), EC 1.1.1.43
   NADH + 6-Phospho-2-dehydro-D-gluconate => NAD + 6-Phospho-D-gluconate  (cytosol)

10. 6-phospho-D-gluconate:NADP+ 2-oxidoreductase (rxn01475_c0), EC 1.1.1.43
   NADPH + 6-Phospho-2-dehydro-D-gluconate => NADP + 6-Phospho-D-gluconate  (cytosol)

11. D-glucose:ubiquinone oxidoreductase (rxn15632_c0), EC 1.1.5.2
   beta-D-Glucose + Q => Gluconolactone + QH2  (cytosol)
   Genes: NC_011144_1_1792617_1794992

12. D-glucose:ubiquinone oxidoreductase (rxn15633_c0), EC 1.1.5.2
   Q + ALPHA-D-GLUCOSE => Gluconolactone + QH2  (cytosol)
   Genes: NC_011144_1_1792617_1794992